Pathway: Biosynthesis of secondary metabolites - Mixta hanseatica (part 1 of 3)
KEGG pathway mhan01110
Organism: Mixta hanseatica (Prokaryotes > Bacteria > Enterobacteria > Mixta)
The steps and any description are KEGG's general ones. This genome's genes are matched to them by orthology.
Only part of this genome's gene assignments is listed here.
Class: Pathway map

## Heme biosynthesis, plants and bacteria, glutamate => heme (module M00121, complete in this genome)
1) L-Glutamate <=> L-Glutamyl-tRNA(Glu). tRNA(Glu) + L-Glutamate + ATP <=> L-Glutamyl-tRNA(Glu) + Diphosphate + AMP (R05578, EC 6.1.1.17). Catalysed by glutamyl-tRNA synthetase: gltX (K6958_14455).
2) L-Glutamyl-tRNA(Glu) <=> (S)-4-Amino-5-oxopentanoate. L-Glutamyl-tRNA(Glu) + NADPH + H+ <=> (S)-4-Amino-5-oxopentanoate + tRNA(Glu) + NADP+ (R04109, EC 1.2.1.70). Catalysed by glutamyl-tRNA reductase: hemA (K6958_09505).
3) (S)-4-Amino-5-oxopentanoate <=> 5-Aminolevulinate. 5-Aminolevulinate <=> (S)-4-Amino-5-oxopentanoate (R02272, EC 5.4.3.8). Catalysed by glutamate-1-semialdehyde 2,1-aminomutase: hemL (K6958_04340).
4) 5-Aminolevulinate <=> Porphobilinogen. 2 5-Aminolevulinate <=> Porphobilinogen + 2 H2O (R00036, EC 4.2.1.24). Catalysed by porphobilinogen synthase: hemB (K6958_01150).
5) Porphobilinogen <=> Hydroxymethylbilane. 4 Porphobilinogen + H2O <=> Hydroxymethylbilane + 4 Ammonia (R00084, EC 2.5.1.61). Catalysed by hydroxymethylbilane synthase: hemC (K6958_19150).
6) Hydroxymethylbilane <=> Uroporphyrinogen III. Hydroxymethylbilane <=> Uroporphyrinogen III + H2O (R03165, EC 4.2.1.75). Catalysed by uroporphyrinogen-III synthase: hemD (K6958_19155).
7) Uroporphyrinogen III <=> Coproporphyrinogen III. Uroporphyrinogen III <=> Coproporphyrinogen III + 4 CO2 (R03197, EC 4.1.1.37). Catalysed by uroporphyrinogen decarboxylase: hemE (K6958_18730).
8) Coproporphyrinogen III <=> Protoporphyrinogen IX. Coproporphyrinogen III + Oxygen <=> Protoporphyrinogen IX + 2 CO2 + 2 H2O (R03220, EC 1.3.3.3). Catalysed by coproporphyrinogen III oxidase: hemF (K6958_14655). Alternatively: Coproporphyrinogen III + 2 S-Adenosyl-L-methionine <=> Protoporphyrinogen IX + 2 CO2 + 2 L-Methionine + 2 5'-Deoxyadenosine (R06895, EC 1.3.98.3). Catalysed by oxygen-independent coproporphyrinogen III oxidase: hemN (K6958_19975).
9) Protoporphyrinogen IX <=> Protoporphyrin. Protoporphyrinogen IX + 3 Quinone <=> Protoporphyrin + 3 Hydroquinone (R09489, EC 1.3.5.3). Catalysed by menaquinone-dependent protoporphyrinogen oxidase: hemG (K6958_18900).
10) Protoporphyrin <=> Heme. Protoporphyrin + Fe2+ <=> Heme + 2 H+ (R00310, EC 4.98.1.1). Catalysed by protoporphyrin/coproporphyrin ferrochelatase: hemH (K6958_06105).

## Valine/isoleucine biosynthesis, pyruvate => valine / 2-oxobutanoate => isoleucine (module M00019, complete in this genome)
1) Pyruvate <=> (S)-2-Acetolactate. (S)-2-Acetolactate + CO2 <=> 2 Pyruvate (R00226, EC 2.2.1.6). Catalysed by acetolactate synthase I/II/III large subunit: ilvI (K6958_03895), ilvG (K6958_19310), alsS (K6958_20080); acetolactate synthase I/III small subunit: ilvN (K6958_03900); acetolactate synthase II small subunit: ilvM (K6958_19305).
2) (S)-2-Acetolactate <=> 3-Hydroxy-3-methyl-2-oxobutanoic acid (R05071, EC 1.1.1.86). Catalysed by ketol-acid reductoisomerase: ilvC (K6958_19280).
3) 3-Hydroxy-3-methyl-2-oxobutanoic acid <=> (R)-2,3-Dihydroxy-3-methylbutanoate. (R)-2,3-Dihydroxy-3-methylbutanoate + NADP+ <=> 3-Hydroxy-3-methyl-2-oxobutanoic acid + NADPH + H+ (R04440, EC 1.1.1.86). Catalysed by ketol-acid reductoisomerase: ilvC.
  Alternative to steps 2-3: (S)-2-Acetolactate => (R)-2,3-Dihydroxy-3-methylbutanoate. (R)-2,3-Dihydroxy-3-methylbutanoate + NADP+ <=> (S)-2-Acetolactate + NADPH + H+ (R04439, EC 1.1.1.86). Catalysed by ketol-acid reductoisomerase: ilvC.
4) (R)-2,3-Dihydroxy-3-methylbutanoate <=> 3-Methyl-2-oxobutanoic acid. (R)-2,3-Dihydroxy-3-methylbutanoate <=> 3-Methyl-2-oxobutanoic acid + H2O (R04441, EC 4.2.1.9). Catalysed by dihydroxy-acid dehydratase: ilvD (K6958_19295).
5) 3-Methyl-2-oxobutanoic acid <=> L-Valine. L-Valine + 2-Oxoglutarate <=> 3-Methyl-2-oxobutanoic acid + L-Glutamate (R01214, EC 2.6.1.42). Catalysed by branched-chain amino acid aminotransferase: ilvE (K6958_19300).
6) New starting compound: 2-Oxobutanoate <=> (S)-2-Aceto-2-hydroxybutanoate. Pyruvate + 2-Oxobutanoate <=> (S)-2-Aceto-2-hydroxybutanoate + CO2 (R08648, EC 2.2.1.6). Catalysed by acetolactate synthase I/II/III large subunit: ilvI, ilvG, alsS; acetolactate synthase I/III small subunit: ilvN; acetolactate synthase II small subunit: ilvM.
7) (S)-2-Aceto-2-hydroxybutanoate <=> (R)-3-Hydroxy-3-methyl-2-oxopentanoate (R05069, EC 1.1.1.86). Catalysed by ketol-acid reductoisomerase: ilvC.
8) (R)-3-Hydroxy-3-methyl-2-oxopentanoate <=> (R)-2,3-Dihydroxy-3-methylpentanoate. (R)-2,3-Dihydroxy-3-methylpentanoate + NADP+ <=> (R)-3-Hydroxy-3-methyl-2-oxopentanoate + NADPH + H+ (R05068, EC 1.1.1.86). Catalysed by ketol-acid reductoisomerase: ilvC.
9) (R)-2,3-Dihydroxy-3-methylpentanoate <=> (S)-3-Methyl-2-oxopentanoic acid. (R)-2,3-Dihydroxy-3-methylpentanoate <=> (S)-3-Methyl-2-oxopentanoic acid + H2O (R05070, EC 4.2.1.9). Catalysed by dihydroxy-acid dehydratase: ilvD.
10) (S)-3-Methyl-2-oxopentanoic acid <=> L-Isoleucine. L-Isoleucine + 2-Oxoglutarate <=> (S)-3-Methyl-2-oxopentanoic acid + L-Glutamate (R02199, EC 2.6.1.42). Catalysed by branched-chain amino acid aminotransferase: ilvE.

## Histidine biosynthesis, PRPP => histidine (module M00026, complete in this genome)
1) 5-Phospho-alpha-D-ribose 1-diphosphate <=> 1-(5-Phospho-D-ribosyl)-ATP. 1-(5-Phospho-D-ribosyl)-ATP + Diphosphate <=> ATP + 5-Phospho-alpha-D-ribose 1-diphosphate (R01071, EC 2.4.2.17). Catalysed by ATP phosphoribosyltransferase: hisG (K6958_13060).
2) 1-(5-Phospho-D-ribosyl)-ATP <=> Phosphoribosyl-AMP. 1-(5-Phospho-D-ribosyl)-ATP + H2O <=> Phosphoribosyl-AMP + Diphosphate (R04035, EC 3.6.1.31). Catalysed by phosphoribosyl-AMP cyclohydrolase / phosphoribosyl-ATP pyrophosphohydrolase: hisIE (K6958_13095).
3) Phosphoribosyl-AMP <=> 5-(5-Phospho-D-ribosylaminoformimino)-1-(5-phosphoribosyl)-imidazole-4-carboxamide. Phosphoribosyl-AMP + H2O <=> 5-(5-Phospho-D-ribosylaminoformimino)-1-(5-phosphoribosyl)-imidazole-4-carboxamide (R04037, EC 3.5.4.19). Catalysed by phosphoribosyl-AMP cyclohydrolase / phosphoribosyl-ATP pyrophosphohydrolase: hisIE.
4) 5-(5-Phospho-D-ribosylaminoformimino)-1-(5-phosphoribosyl)-imidazole-4-carboxamide <=> N-(5'-Phospho-D-1'-ribulosylformimino)-5-amino-1-(5''-phospho-D-ribosyl)-4-imidazolecarboxamide (R04640, EC 5.3.1.16). Catalysed by phosphoribosylformimino-5-aminoimidazole carboxamide ribotide isomerase: hisA (K6958_13085).
5) N-(5'-Phospho-D-1'-ribulosylformimino)-5-amino-1-(5''-phospho-D-ribosyl)-4-imidazolecarboxamide <=> D-erythro-1-(Imidazol-4-yl)glycerol 3-phosphate. N-(5'-Phospho-D-1'-ribulosylformimino)-5-amino-1-(5''-phospho-D-ribosyl)-4-imidazolecarboxamide + L-Glutamine <=> D-erythro-1-(Imidazol-4-yl)glycerol 3-phosphate + 1-(5'-Phosphoribosyl)-5-amino-4-imidazolecarboxamide + L-Glutamate (R04558, EC 4.3.2.10). Catalysed by imidazole glycerol-phosphate synthase subunit HisF: hisF (K6958_13090); imidazole glycerol-phosphate synthase subunit HisH: hisH (K6958_13080).
6) D-erythro-1-(Imidazol-4-yl)glycerol 3-phosphate <=> 3-(Imidazol-4-yl)-2-oxopropyl phosphate. D-erythro-1-(Imidazol-4-yl)glycerol 3-phosphate <=> 3-(Imidazol-4-yl)-2-oxopropyl phosphate + H2O (R03457, EC 4.2.1.19). Catalysed by imidazoleglycerol-phosphate dehydratase / histidinol-phosphatase: hisB (K6958_13075).
7) 3-(Imidazol-4-yl)-2-oxopropyl phosphate <=> L-Histidinol phosphate. L-Histidinol phosphate + 2-Oxoglutarate <=> 3-(Imidazol-4-yl)-2-oxopropyl phosphate + L-Glutamate (R03243, EC 2.6.1.9). Catalysed by histidinol-phosphate aminotransferase: hisC (K6958_13070).
8) L-Histidinol phosphate <=> L-Histidinol. L-Histidinol phosphate + H2O <=> L-Histidinol + Orthophosphate (R03013, EC 3.1.3.15). Catalysed by imidazoleglycerol-phosphate dehydratase / histidinol-phosphatase: hisB.
9) L-Histidinol <=> L-Histidinal. L-Histidinol + NAD+ <=> L-Histidinal + NADH + H+ (R03012, EC 1.1.1.23). Catalysed by histidinol dehydrogenase: hisD (K6958_13065).
10) L-Histidinal <=> L-Histidine. L-Histidinal + H2O + NAD+ <=> L-Histidine + NADH + H+ (R01163, EC 1.1.1.23). Catalysed by histidinol dehydrogenase: hisD.

## Riboflavin biosynthesis, plants and bacteria, GTP => riboflavin/FMN/FAD (module M00125, complete in this genome)
1) GTP <=> 2,5-Diamino-6-(5-phospho-D-ribosylamino)pyrimidin-4(3H)-one. GTP + 4 H2O <=> Formate + 2,5-Diamino-6-(5-phospho-D-ribosylamino)pyrimidin-4(3H)-one + 2 Orthophosphate (R00425, EC 3.5.4.25). Catalysed by GTP cyclohydrolase II: ribA (K6958_11170).
2) 2,5-Diamino-6-(5-phospho-D-ribosylamino)pyrimidin-4(3H)-one <=> 5-Amino-6-(5'-phosphoribosylamino)uracil. 2,5-Diamino-6-(5-phospho-D-ribosylamino)pyrimidin-4(3H)-one + H2O <=> 5-Amino-6-(5'-phosphoribosylamino)uracil + Ammonia (R03459, EC 3.5.4.26). Catalysed by diaminohydroxyphosphoribosylaminopyrimidine deaminase / 5-amino-6-(5-phosphoribosylamino)uracil reductase: ribD (K6958_05815).
3) 5-Amino-6-(5'-phosphoribosylamino)uracil <=> 5-Amino-6-(5'-phospho-D-ribitylamino)uracil. 5-Amino-6-(5'-phospho-D-ribitylamino)uracil + NADP+ <=> 5-Amino-6-(5'-phosphoribosylamino)uracil + NADPH + H+ (R03458, EC 1.1.1.193). Catalysed by diaminohydroxyphosphoribosylaminopyrimidine deaminase / 5-amino-6-(5-phosphoribosylamino)uracil reductase: ribD.
4) 5-Amino-6-(5'-phospho-D-ribitylamino)uracil <=> 5-Amino-6-(1-D-ribitylamino)uracil. 5-Amino-6-(5'-phospho-D-ribitylamino)uracil + H2O <=> 5-Amino-6-(1-D-ribitylamino)uracil + Orthophosphate (R07280, EC 3.1.3.104). Catalysed by FMN hydrolase / 5-amino-6-(5-phospho-D-ribitylamino)uracil phosphatase: K6958_06510; FMN hydrolase / 5-amino-6-(5-phospho-D-ribitylamino)uracil phosphatase: yigB (K6958_19085).
5) New starting compound: D-Ribulose 5-phosphate <=> L-3,4-Dihydroxybutan-2-one 4-phosphate. D-Ribulose 5-phosphate <=> L-3,4-Dihydroxybutan-2-one 4-phosphate + Formate (R07281, EC 4.1.99.12). Catalysed by 3,4-dihydroxy 2-butanone 4-phosphate synthase: ribB (K6958_17435).
6) 5-Amino-6-(1-D-ribitylamino)uracil + L-3,4-Dihydroxybutan-2-one 4-phosphate <=> 6,7-Dimethyl-8-(D-ribityl)lumazine. 5-Amino-6-(1-D-ribitylamino)uracil + L-3,4-Dihydroxybutan-2-one 4-phosphate <=> 6,7-Dimethyl-8-(D-ribityl)lumazine + 2 H2O + Orthophosphate (R04457, EC 2.5.1.78). Catalysed by 6,7-dimethyl-8-ribityllumazine synthase: ribE (K6958_05820).
7) 6,7-Dimethyl-8-(D-ribityl)lumazine <=> Riboflavin. 2 6,7-Dimethyl-8-(D-ribityl)lumazine <=> Riboflavin + 5-Amino-6-(1-D-ribitylamino)uracil (R00066, EC 2.5.1.9). Catalysed by riboflavin synthase: K6958_09995.
8) Riboflavin <=> FMN. ATP + Riboflavin <=> ADP + FMN (R00549, EC 2.7.1.26). Catalysed by riboflavin kinase / FMN adenylyltransferase: ribF (K6958_03720).
9) FMN <=> FAD. ATP + FMN <=> Diphosphate + FAD (R00161, EC 2.7.7.2). Catalysed by riboflavin kinase / FMN adenylyltransferase: ribF.

## Menaquinone biosynthesis, chorismate (+ polyprenyl-PP) => menaquinol (module M00116, complete in this genome)
1) Chorismate <=> Isochorismate (R01717, EC 5.4.4.2). Catalysed by menaquinone-specific isochorismate synthase: K6958_13895.
2) Isochorismate <=> 2-Succinyl-5-enolpyruvyl-6-hydroxy-3-cyclohexene-1-carboxylate. Isochorismate + 2-Oxoglutarate <=> 2-Succinyl-5-enolpyruvyl-6-hydroxy-3-cyclohexene-1-carboxylate + CO2 (R08165, EC 2.2.1.9). Catalysed by 2-succinyl-5-enolpyruvyl-6-hydroxy-3-cyclohexene-1-carboxylate synthase: menD (K6958_13890).
3) 2-Succinyl-5-enolpyruvyl-6-hydroxy-3-cyclohexene-1-carboxylate <=> (1R,6R)-6-Hydroxy-2-succinylcyclohexa-2,4-diene-1-carboxylate. 2-Succinyl-5-enolpyruvyl-6-hydroxy-3-cyclohexene-1-carboxylate <=> (1R,6R)-6-Hydroxy-2-succinylcyclohexa-2,4-diene-1-carboxylate + Pyruvate (R08166, EC 4.2.99.20). Catalysed by 2-succinyl-6-hydroxy-2,4-cyclohexadiene-1-carboxylate synthase: menH (K6958_13885).
4) (1R,6R)-6-Hydroxy-2-succinylcyclohexa-2,4-diene-1-carboxylate <=> 2-Succinylbenzoate. 2-Succinylbenzoate + H2O <=> (1R,6R)-6-Hydroxy-2-succinylcyclohexa-2,4-diene-1-carboxylate (R04031, EC 4.2.1.113). Catalysed by o-succinylbenzoate synthase: menC (K6958_13875).
5) 2-Succinylbenzoate <=> 2-Succinylbenzoyl-CoA. ATP + 2-Succinylbenzoate + CoA <=> AMP + Diphosphate + 2-Succinylbenzoyl-CoA (R04030, EC 6.2.1.26). Catalysed by o-succinylbenzoate---CoA ligase: menE (K6958_13870).
6) 2-Succinylbenzoyl-CoA <=> 1,4-Dihydroxy-2-naphthoyl-CoA. 2-Succinylbenzoyl-CoA <=> 1,4-Dihydroxy-2-naphthoyl-CoA + H2O (R07263, EC 4.1.3.36). Catalysed by naphthoate synthase: menB (K6958_13880).
7) 1,4-Dihydroxy-2-naphthoyl-CoA <=> 1,4-Dihydroxy-2-naphthoate. 1,4-Dihydroxy-2-naphthoyl-CoA + H2O <=> 1,4-Dihydroxy-2-naphthoate + CoA (R07262, EC 3.1.2.28). Catalysed by 1,4-dihydroxy-2-naphthoyl-CoA hydrolase: K6958_09915.
8) 1,4-Dihydroxy-2-naphthoate + all-trans-Polyprenyl diphosphate <=> Demethylmenaquinol. all-trans-Polyprenyl diphosphate + 1,4-Dihydroxy-2-naphthoate <=> Demethylmenaquinol + Diphosphate + CO2 (R10757, EC 2.5.1.74). Catalysed by 1,4-dihydroxy-2-naphthoate polyprenyltransferase: K6958_19525.
9) Demethylmenaquinol <=> Menaquinol. Demethylmenaquinol + S-Adenosyl-L-methionine <=> Menaquinol + S-Adenosyl-L-homocysteine (R09736, EC 2.1.1.163). Catalysed by demethylmenaquinone methyltransferase / 2-methoxy-6-polyprenyl-1,4-benzoquinol methylase: ubiE (K6958_18980).

## Ubiquinone biosynthesis, prokaryotes, chorismate (+ polyprenyl-PP) => ubiquinol (module M00117, complete in this genome)
1) Chorismate <=> 4-Hydroxybenzoate. 4-Hydroxybenzoate + Pyruvate <=> Chorismate (R01302, EC 4.1.3.40). Catalysed by chorismate lyase: ubiC (K6958_18580).
2) 4-Hydroxybenzoate + all-trans-Polyprenyl diphosphate <=> 4-Hydroxy-3-polyprenylbenzoate. all-trans-Polyprenyl diphosphate + 4-Hydroxybenzoate <=> 4-Hydroxy-3-polyprenylbenzoate + Diphosphate (R05000, EC 2.5.1.39). Catalysed by 4-hydroxybenzoate polyprenyltransferase: ubiA (K6958_18575).
3) 4-Hydroxy-3-polyprenylbenzoate <=> 2-Polyprenylphenol. 2-Polyprenylphenol + CO2 <=> 4-Hydroxy-3-polyprenylbenzoate (R04985, EC 4.1.1.98). Catalysed by 4-hydroxy-3-polyprenylbenzoate decarboxylase: ubiD (K6958_18935); flavin prenyltransferase: K6958_10550, K6958_14070.
4) 2-Polyprenylphenol <=> 2-Polyprenyl-6-hydroxyphenol. 2-Polyprenylphenol + NADPH + H+ + Oxygen <=> 2-Polyprenyl-6-hydroxyphenol + NADP+ + H2O (R08768, EC 1.14.13.240). Catalysed by 2-polyprenylphenol 6-hydroxylase: ubiI (K6958_16835).
5) 2-Polyprenyl-6-hydroxyphenol <=> 2-Polyprenyl-6-methoxyphenol. 2-Polyprenyl-6-hydroxyphenol + S-Adenosyl-L-methionine <=> 2-Polyprenyl-6-methoxyphenol + S-Adenosyl-L-homocysteine (R08769, EC 2.1.1.222). Catalysed by 2-polyprenyl-6-hydroxyphenyl methylase / 3-demethylubiquinone-9 3-methyltransferase: ubiG (K6958_13815).
6) 2-Polyprenyl-6-methoxyphenol <=> 2-Methoxy-6-all-trans-polyprenyl-1,4-benzoquinol. 2-Polyprenyl-6-methoxyphenol + Oxygen <=> 2-Methoxy-6-all-trans-polyprenyl-1,4-benzoquinol + H2O (R12658, EC 1.14.13.-). Catalysed by 2-octaprenyl-6-methoxyphenol hydroxylase: ubiH (K6958_16840).
7) 2-Methoxy-6-all-trans-polyprenyl-1,4-benzoquinol <=> 5-Methoxy-2-methyl-3-(all-trans-polyprenyl)benzene-1,4-diol. S-Adenosyl-L-methionine + 2-Methoxy-6-all-trans-polyprenyl-1,4-benzoquinol <=> S-Adenosyl-L-homocysteine + 5-Methoxy-2-methyl-3-(all-trans-polyprenyl)benzene-1,4-diol (R09737, EC 2.1.1.201). Catalysed by demethylmenaquinone methyltransferase / 2-methoxy-6-polyprenyl-1,4-benzoquinol methylase: ubiE.
8) 5-Methoxy-2-methyl-3-(all-trans-polyprenyl)benzene-1,4-diol <=> 3-Demethylubiquinol. 5-Methoxy-2-methyl-3-(all-trans-polyprenyl)benzene-1,4-diol + Reduced acceptor + Oxygen <=> 3-Demethylubiquinol + Acceptor + H2O (R12067, EC 1.14.99.60). Catalysed by 3-demethoxyubiquinol 3-hydroxylase: ubiF (K6958_06665).
9) 3-Demethylubiquinol <=> Ubiquinol. S-Adenosyl-L-methionine + 3-Demethylubiquinol <=> S-Adenosyl-L-homocysteine + Ubiquinol (R12657, EC 2.1.1.64). Catalysed by 2-polyprenyl-6-hydroxyphenyl methylase / 3-demethylubiquinone-9 3-methyltransferase: ubiG.

## C5 isoprenoid biosynthesis, non-mevalonate pathway (module M00096, complete in this genome)
1) D-Glyceraldehyde 3-phosphate + Pyruvate <=> 1-Deoxy-D-xylulose 5-phosphate. Pyruvate + D-Glyceraldehyde 3-phosphate <=> 1-Deoxy-D-xylulose 5-phosphate + CO2 (R05636, EC 2.2.1.7). Catalysed by 1-deoxy-D-xylulose-5-phosphate synthase: dxs (K6958_05845).
2) 1-Deoxy-D-xylulose 5-phosphate <=> 2-C-Methyl-D-erythritol 4-phosphate. 2-C-Methyl-D-erythritol 4-phosphate + NADP+ <=> 1-Deoxy-D-xylulose 5-phosphate + NADPH + H+ (R05688, EC 1.1.1.267). Catalysed by 1-deoxy-D-xylulose-5-phosphate reductoisomerase: ispC (K6958_04425).
3) 2-C-Methyl-D-erythritol 4-phosphate <=> 4-(Cytidine 5'-diphospho)-2-C-methyl-D-erythritol. 2-C-Methyl-D-erythritol 4-phosphate + CTP <=> 4-(Cytidine 5'-diphospho)-2-C-methyl-D-erythritol + Diphosphate (R05633, EC 2.7.7.60). Catalysed by 2-C-methyl-D-erythritol 4-phosphate cytidylyltransferase: ispD (K6958_16285).
4) 4-(Cytidine 5'-diphospho)-2-C-methyl-D-erythritol <=> 2-Phospho-4-(cytidine 5'-diphospho)-2-C-methyl-D-erythritol. 4-(Cytidine 5'-diphospho)-2-C-methyl-D-erythritol + ATP <=> 2-Phospho-4-(cytidine 5'-diphospho)-2-C-methyl-D-erythritol + ADP (R05634, EC 2.7.1.148). Catalysed by 4-diphosphocytidyl-2-C-methyl-D-erythritol kinase: ispE (K6958_09495).
5) 2-Phospho-4-(cytidine 5'-diphospho)-2-C-methyl-D-erythritol <=> 2-C-Methyl-D-erythritol 2,4-cyclodiphosphate. 2-Phospho-4-(cytidine 5'-diphospho)-2-C-methyl-D-erythritol <=> 2-C-Methyl-D-erythritol 2,4-cyclodiphosphate + CMP (R05637, EC 4.6.1.12). Catalysed by 2-C-methyl-D-erythritol 2,4-cyclodiphosphate synthase: ispF (K6958_16280).
6) 2-C-Methyl-D-erythritol 2,4-cyclodiphosphate <=> 1-Hydroxy-2-methyl-2-butenyl 4-diphosphate. 2-C-Methyl-D-erythritol 2,4-cyclodiphosphate + 2 Reduced ferredoxin <=> 1-Hydroxy-2-methyl-2-butenyl 4-diphosphate + H2O + 2 Oxidized ferredoxin (R08689, EC 1.17.7.1). Catalysed by (E)-4-hydroxy-3-methylbut-2-enyl-diphosphate synthase: ispG (K6958_15105). Alternatively: 1-Hydroxy-2-methyl-2-butenyl 4-diphosphate + H2O + Oxidized flavodoxin <=> 2-C-Methyl-D-erythritol 2,4-cyclodiphosphate + Reduced flavodoxin (R10859, EC 1.17.7.3). Catalysed by (E)-4-hydroxy-3-methylbut-2-enyl-diphosphate synthase: ispG.
7) 1-Hydroxy-2-methyl-2-butenyl 4-diphosphate <=> Isopentenyl diphosphate. 1-Hydroxy-2-methyl-2-butenyl 4-diphosphate + 2 Reduced ferredoxin + 2 H+ <=> Isopentenyl diphosphate + 2 Oxidized ferredoxin + H2O (R05884, EC 1.17.7.4). Catalysed by 4-hydroxy-3-methylbut-2-en-1-yl diphosphate reductase: ispH (K6958_03740).
8) Isopentenyl diphosphate <=> Dimethylallyl diphosphate (R01123, EC 5.3.3.2). Catalysed by isopentenyl-diphosphate Delta-isomerase: idi (K6958_07315).

## Siroheme biosynthesis, glutamyl-tRNA => siroheme (module M00846, complete in this genome)
1) L-Glutamyl-tRNA(Glu) <=> (S)-4-Amino-5-oxopentanoate. Reaction R04109 (hemA), as in step 2 of module M00121.
2) (S)-4-Amino-5-oxopentanoate <=> 5-Aminolevulinate. Reaction R02272 (hemL), as in step 3 of module M00121.
3) 5-Aminolevulinate <=> Porphobilinogen. Reaction R00036 (hemB), as in step 4 of module M00121.
4) Porphobilinogen <=> Hydroxymethylbilane. Reaction R00084 (hemC), as in step 5 of module M00121.
5) Hydroxymethylbilane <=> Uroporphyrinogen III. Reaction R03165 (hemD), as in step 6 of module M00121.
6) Uroporphyrinogen III <=> Precorrin 2. 2 S-Adenosyl-L-methionine + Uroporphyrinogen III <=> 2 S-Adenosyl-L-homocysteine + Precorrin 2 (R03194, EC 2.1.1.107). Catalysed by uroporphyrin-III C-methyltransferase / precorrin-2 dehydrogenase / sirohydrochlorin ferrochelatase: cysG (K6958_01760), cysG (K6958_16315); uroporphyrin-III C-methyltransferase: cobA (K6958_09625); uroporphyrin-III C-methyltransferase: hemX (K6958_19160).
7) Precorrin 2 <=> Sirohydrochlorin. Precorrin 2 + NAD+ <=> Sirohydrochlorin + NADH + H+ (R03947, EC 1.3.1.76). Catalysed by uroporphyrin-III C-methyltransferase / precorrin-2 dehydrogenase / sirohydrochlorin ferrochelatase: cysG.
8) Sirohydrochlorin <=> Siroheme. Siroheme + 2 H+ <=> Fe2+ + Sirohydrochlorin (R02864, EC 4.99.1.4). Catalysed by uroporphyrin-III C-methyltransferase / precorrin-2 dehydrogenase / sirohydrochlorin ferrochelatase: cysG.

## Shikimate pathway, phosphoenolpyruvate + erythrose-4P => chorismate (module M00022, complete in this genome)
1) Phosphoenolpyruvate + D-Erythrose 4-phosphate <=> 2-Dehydro-3-deoxy-D-arabino-heptonate 7-phosphate. Phosphoenolpyruvate + D-Erythrose 4-phosphate + H2O <=> 2-Dehydro-3-deoxy-D-arabino-heptonate 7-phosphate + Orthophosphate (R01826, EC 2.5.1.54). Catalysed by 3-deoxy-7-phosphoheptulonate synthase: aroG (K6958_06995), K6958_09885, K6958_16125.
2) 2-Dehydro-3-deoxy-D-arabino-heptonate 7-phosphate <=> 3-Dehydroquinate. 2-Dehydro-3-deoxy-D-arabino-heptonate 7-phosphate <=> 3-Dehydroquinate + Orthophosphate (R03083, EC 4.2.3.4). Catalysed by 3-dehydroquinate synthase: aroB (K6958_01725).
3) 3-Dehydroquinate <=> 3-Dehydroshikimate. 3-Dehydroquinate <=> 3-Dehydroshikimate + H2O (R03084, EC 4.2.1.10). Catalysed by 3-dehydroquinate dehydratase I: aroD (K6958_11770); 3-dehydroquinate dehydratase II: aroQ (K6958_02290).
4) 3-Dehydroshikimate <=> Shikimate. Shikimate + NADP+ <=> 3-Dehydroshikimate + NADPH + H+ (R02413, EC 1.1.1.25). Catalysed by shikimate dehydrogenase: aroE (K6958_02175).
5) Shikimate <=> Shikimate 3-phosphate. ATP + Shikimate <=> ADP + Shikimate 3-phosphate (R02412, EC 2.7.1.71). Catalysed by shikimate kinase: aroK (K6958_01720), aroL (K6958_05690).
6) Shikimate 3-phosphate <=> 5-O-(1-Carboxyvinyl)-3-phosphoshikimate. Phosphoenolpyruvate + Shikimate 3-phosphate <=> Orthophosphate + 5-O-(1-Carboxyvinyl)-3-phosphoshikimate (R03460, EC 2.5.1.19). Catalysed by 3-phosphoshikimate 1-carboxyvinyltransferase: aroA (K6958_07815).
7) 5-O-(1-Carboxyvinyl)-3-phosphoshikimate <=> Chorismate. 5-O-(1-Carboxyvinyl)-3-phosphoshikimate <=> Chorismate + Orthophosphate (R01714, EC 4.2.3.5). Catalysed by chorismate synthase: aroC (K6958_14215).

## Tryptophan biosynthesis, chorismate => tryptophan (module M00023, complete in this genome)
1) Chorismate <=> Anthranilate. Chorismate + Ammonia <=> Anthranilate + Pyruvate + H2O (R00985, EC 4.1.3.27). Catalysed by anthranilate synthase component I: K6958_11240; anthranilate synthase component II: K6958_11245. Alternatively: Chorismate + L-Glutamine <=> Anthranilate + Pyruvate + L-Glutamate (R00986, EC 4.1.3.27). Catalysed by anthranilate synthase component I: K6958_11240; anthranilate synthase component II: K6958_11245.
2) Anthranilate <=> N-(5-Phospho-D-ribosyl)anthranilate. N-(5-Phospho-D-ribosyl)anthranilate + Diphosphate <=> Anthranilate + 5-Phospho-alpha-D-ribose 1-diphosphate (R01073, EC 2.4.2.18). Catalysed by anthranilate phosphoribosyltransferase: trpD (K6958_11250).
3) N-(5-Phospho-D-ribosyl)anthranilate <=> 1-(2-Carboxyphenylamino)-1-deoxy-D-ribulose 5-phosphate (R03509, EC 5.3.1.24). Catalysed by indole-3-glycerol phosphate synthase / phosphoribosylanthranilate isomerase: trpCF (K6958_11255).
4) 1-(2-Carboxyphenylamino)-1-deoxy-D-ribulose 5-phosphate <=> Indoleglycerol phosphate. 1-(2-Carboxyphenylamino)-1-deoxy-D-ribulose 5-phosphate <=> Indoleglycerol phosphate + CO2 + H2O (R03508, EC 4.1.1.48). Catalysed by indole-3-glycerol phosphate synthase: trpC (K6958_01260); indole-3-glycerol phosphate synthase / phosphoribosylanthranilate isomerase: trpCF.
5) Indoleglycerol phosphate <=> L-Tryptophan. L-Serine + Indoleglycerol phosphate <=> L-Tryptophan + D-Glyceraldehyde 3-phosphate + H2O (R02722, EC 4.2.1.20). Catalysed by tryptophan synthase alpha chain: trpA (K6958_11265); tryptophan synthase beta chain: trpB (K6958_11260).

## Threonine biosynthesis, aspartate => homoserine => threonine (module M00018, complete in this genome)
1) L-Aspartate <=> 4-Phospho-L-aspartate. ATP + L-Aspartate <=> ADP + 4-Phospho-L-aspartate (R00480, EC 2.7.2.4). Catalysed by aspartate kinase: lysC (K6958_05220), lysC (K6958_18655); bifunctional aspartokinase / homoserine dehydrogenase 1: thrA (K6958_03650); bifunctional aspartokinase / homoserine dehydrogenase 2: K6958_19480.
2) 4-Phospho-L-aspartate <=> L-Aspartate 4-semialdehyde. L-Aspartate 4-semialdehyde + Orthophosphate + NADP+ <=> 4-Phospho-L-aspartate + NADPH + H+ (R02291, EC 1.2.1.11). Catalysed by aspartate-semialdehyde dehydrogenase: asd (K6958_01410).
3) L-Aspartate 4-semialdehyde <=> L-Homoserine. L-Homoserine + NAD+ <=> L-Aspartate 4-semialdehyde + NADH + H+ (R01773, EC 1.1.1.3). Catalysed by bifunctional aspartokinase / homoserine dehydrogenase 1: thrA; bifunctional aspartokinase / homoserine dehydrogenase 2: K6958_19480. Alternatively: L-Homoserine + NADP+ <=> L-Aspartate 4-semialdehyde + NADPH + H+ (R01775, EC 1.1.1.3). Catalysed by bifunctional aspartokinase / homoserine dehydrogenase 1: thrA; bifunctional aspartokinase / homoserine dehydrogenase 2: K6958_19480.
4) L-Homoserine <=> O-Phospho-L-homoserine. ATP + L-Homoserine <=> ADP + O-Phospho-L-homoserine (R01771, EC 2.7.1.39). Catalysed by homoserine kinase: thrB (K6958_03655).
5) O-Phospho-L-homoserine <=> L-Threonine. O-Phospho-L-homoserine + H2O <=> L-Threonine + Orthophosphate (R01466, EC 4.2.3.1). Catalysed by threonine synthase: thrC (K6958_03660).

## Trehalose biosynthesis, D-glucose-1P => trehalose (module M00565, complete in this genome)
1) D-Glucose 1-phosphate <=> ADP-glucose. ATP + D-Glucose 1-phosphate <=> Diphosphate + ADP-glucose (R00948, EC 2.7.7.27). Catalysed by glucose-1-phosphate adenylyltransferase: glgC (K6958_01440).
2) ADP-glucose <=> Amylose. ADP-glucose + Amylose <=> ADP + Amylose (R02421, EC 2.4.1.21). Catalysed by starch synthase: glgA (K6958_01445).
3) Amylose <=> Starch (R02110, EC 2.4.1.18). Catalysed by 1,4-alpha-glucan branching enzyme: glgB (K6958_01430).
4) Starch <=> Maltodextrin. Starch + n H2O <=> (n+1) Maltodextrin (R11261, EC 3.2.1.68). Catalysed by isoamylase: glgX (K6958_12360).
5) Maltodextrin <=> 1-alpha-D-[(1->4)-alpha-D-Glucosyl](n-1)-alpha-D-glucopyranoside (R01824, EC 5.4.99.15). Catalysed by (1->4)-alpha-D-glucan 1-alpha-D-glucosylmutase: treY (K6958_12355).
6) 1-alpha-D-[(1->4)-alpha-D-Glucosyl](n-1)-alpha-D-glucopyranoside <=> alpha,alpha-Trehalose. 1-alpha-D-[(1->4)-alpha-D-Glucosyl](n-1)-alpha-D-glucopyranoside + H2O <=> alpha,alpha-Trehalose + Maltodextrin (R11256, EC 3.2.1.141). Catalysed by maltooligosyltrehalose trehalohydrolase: treZ (K6958_12350).

## Pantothenate biosynthesis, valine/L-aspartate => pantothenate (module M00119, complete in this genome)
1) L-Valine <=> 3-Methyl-2-oxobutanoic acid. Reaction R01214 (ilvE), as in step 5 of module M00019.
2) 3-Methyl-2-oxobutanoic acid <=> 2-Dehydropantoate. 5,10-Methylenetetrahydrofolate + 3-Methyl-2-oxobutanoic acid + H2O <=> Tetrahydrofolate + 2-Dehydropantoate (R01226, EC 2.1.2.11). Catalysed by 3-methyl-2-oxobutanoate hydroxymethyltransferase: panB (K6958_04260).
3) 2-Dehydropantoate <=> (R)-Pantoate. (R)-Pantoate + NADP+ <=> 2-Dehydropantoate + NADPH + H+ (R02472, EC 1.1.1.169). Catalysed by 2-dehydropantoate 2-reductase: panE (K6958_05870).
4) New starting compound: L-Aspartate <=> beta-Alanine. L-Aspartate <=> beta-Alanine + CO2 (R00489, EC 4.1.1.11). Catalysed by aspartate 1-decarboxylase: panD (K6958_04250).
5) (R)-Pantoate + beta-Alanine <=> Pantothenate. ATP + (R)-Pantoate + beta-Alanine <=> AMP + Diphosphate + Pantothenate (R02473, EC 6.3.2.1). Catalysed by pantoate--beta-alanine ligase: panC (K6958_04255).
